# Arginine biosynthesis - Bifidobacterium breve S27
KEGG pathway bbrs00220
Organism: Bifidobacterium breve S27 (Prokaryotes > Bacteria > Actinomycetota > Bifidobacterium)
The steps and any description are KEGG's general ones. This genome's genes are matched to them by orthology.
Class: Metabolism > Amino acid metabolism

[Ornithine biosynthesis, glutamate => ornithine (module M00028, complete in this genome)]
1) L-Glutamate => N-Acetyl-L-glutamate. Acetyl-CoA + L-Glutamate <=> CoA + N-Acetyl-L-glutamate (R00259, EC 2.3.1.1). Catalysed by glutamate N-acetyltransferase / amino-acid N-acetyltransferase: argJ (BS27_0685).
2) N-Acetyl-L-glutamate => N-Acetyl-L-glutamate 5-phosphate. ATP + N-Acetyl-L-glutamate <=> ADP + N-Acetyl-L-glutamate 5-phosphate (R02649, EC 2.7.2.8). Catalysed by acetylglutamate kinase: argB (BS27_0686).
3) N-Acetyl-L-glutamate 5-phosphate => N-Acetyl-L-glutamate 5-semialdehyde. N-Acetyl-L-glutamate 5-semialdehyde + Orthophosphate + NADP+ <=> N-Acetyl-L-glutamate 5-phosphate + NADPH + H+ (R03443, EC 1.2.1.38). Catalysed by N-acetyl-gamma-glutamyl-phosphate reductase: argC (BS27_0684).
4) N-Acetyl-L-glutamate 5-semialdehyde => N-Acetylornithine. N-Acetylornithine + 2-Oxoglutarate <=> N-Acetyl-L-glutamate 5-semialdehyde + L-Glutamate (R02283, EC 2.6.1.11). Catalysed by acetylornithine/N-succinyldiaminopimelate aminotransferase: argD (BS27_0687).
5) N-Acetylornithine <=> L-Ornithine. N-Acetylornithine + L-Glutamate <=> L-Ornithine + N-Acetyl-L-glutamate (R02282, EC 2.3.1.35). Catalysed by glutamate N-acetyltransferase / amino-acid N-acetyltransferase: argJ.

[Arginine biosynthesis, ornithine => arginine (module M00844, complete in this genome)]
1) Carbamoyl phosphate + L-Ornithine => L-Citrulline. Carbamoyl phosphate + L-Ornithine <=> Orthophosphate + L-Citrulline (R01398, EC 2.1.3.3). Catalysed by ornithine carbamoyltransferase: argF (BS27_0688).
2) L-Citrulline + L-Aspartate => N-(L-Arginino)succinate. ATP + L-Citrulline + L-Aspartate <=> AMP + Diphosphate + N-(L-Arginino)succinate (R01954, EC 6.3.4.5). Catalysed by argininosuccinate synthase: argG (BS27_0690).
3) N-(L-Arginino)succinate => L-Arginine + Fumarate. N-(L-Arginino)succinate <=> Fumarate + L-Arginine (R01086, EC 4.3.2.1). Catalysed by argininosuccinate lyase: argH (BS27_0696).

[Ornithine-ammonia cycle (module M00978, partly present)]
1) Ammonia => L-Glutamine. ATP + L-Glutamate + Ammonia <=> ADP + Orthophosphate + L-Glutamine (R00253, EC 6.3.1.2). Catalysed by glutamine synthetase: glnA1 (BS27_0672), glnA2 (BS27_1301).
2) L-Glutamine => Carbamoyl phosphate. 2 ATP + L-Glutamine + HCO3- + H2O <=> 2 ADP + Orthophosphate + L-Glutamate + Carbamoyl phosphate (R00575, EC 6.3.5.5). Catalysed by carbamoyl-phosphate synthase large subunit: carB (BS27_0634); carbamoyl-phosphate synthase small subunit: carA (BS27_0633).
3) Carbamoyl phosphate => L-Citrulline. Reaction R01398 (argF), as in step 1 of module M00844.
4) L-Citrulline => N-(L-Arginino)succinate. Reaction R01954 (argG), as in step 2 of module M00844.
5) N-(L-Arginino)succinate => L-Arginine. Reaction R01086 (argH), as in step 3 of module M00844.
6) L-Arginine => CO2 + Ammonia. Reaction R13308. No gene is listed for this step.

[Further reactions]
- L-Glutamate <=> Ammonia. L-Glutamate + NADP+ + H2O <=> 2-Oxoglutarate + Ammonia + NADPH + H+ (R00248, EC 1.4.1.4). Catalysed by glutamate dehydrogenase (NADP+): gdhA (BS27_0013).
- L-Glutamine => Ammonia. L-Glutamine + H2O <=> L-Glutamate + Ammonia (R00256, EC 6.3.5.5). Catalysed by carbamoyl-phosphate synthase large subunit: carB; carbamoyl-phosphate synthase small subunit: carA.
- 2-Oxoglutarate => L-Glutamate. L-Alanine + 2-Oxoglutarate <=> Pyruvate + L-Glutamate (R00258, EC 2.6.1.2). Catalysed by alanine-synthesizing transaminase: BS27_1001.
- 2-Oxoglutarate => L-Glutamate. L-Aspartate + 2-Oxoglutarate <=> Oxaloacetate + L-Glutamate (R00355, EC 2.6.1.1). Catalysed by aspartate aminotransferase: aspC (BS27_1724); aspartate aminotransferase: BS27_0990.

[Modules complete in this genome]
- Ornithine biosynthesis, glutamate => ornithine (M00028)
- Arginine biosynthesis, ornithine => arginine (M00844)
